Purine catabolism in Edwardsiella tarda FL6-60
Subsystem of AGORA 1.03 Edwardsiella tarda FL6-60, a genome-scale metabolic model of Edwardsiella tarda FL6-60. It holds 12 reactions and 16 genes.

1. 5aizc decarboxylase (5AIZCDC)
   5-amino-1-(5-phospho-D-ribosyl)imidazole-4-carboxylate + H+ → 5-amino-1-(5-phospho-D-ribosyl)imidazole + CO2  (cytosol)
   Genes: 6666666.59001.peg.2541 or 6666666.59001.peg.2540

2. Adenosine Deaminase (ADA), EC 3.5.4.4
   Adenosine + H2O + H+ → Inosine + Ammonium  (cytosol)
   Genes: 6666666.59001.peg.2827 or 6666666.59001.peg.1597

3. Purine-Nucleoside Phosphorylase (Inosine) (PUNP5), EC 2.4.2.1, 2.4.2.15
   Inosine + phosphate ⇌ Hypoxanthine + alpha-D-Ribose 1-phosphate  (cytosol)
   Genes: 6666666.59001.peg.2627 or 6666666.59001.peg.452

4. Purine-Nucleoside Phosphorylase (Deoxyinosine) (PUNP6), EC 2.4.2.1, 2.4.2.4
   Deoxyinosine + phosphate ⇌ 2-Deoxy-D-ribose 1-phosphate + Hypoxanthine  (cytosol)
   Genes: 6666666.59001.peg.2627 or 6666666.59001.peg.452

5. Purine-Nucleoside Phosphorylase (Deoxyadenosine) (PUNP2), EC 2.4.2.1
   2-deoxyadenosine + phosphate ⇌ 2-Deoxy-D-ribose 1-phosphate + Adenine  (cytosol)
   Genes: 6666666.59001.peg.2627 or 6666666.59001.peg.452

6. Purine-Nucleoside Phosphorylase (Deoxyguanosine) (PUNP4), EC 2.4.2.1, 2.4.2.4
   Deoxyguanosine + phosphate ⇌ 2-Deoxy-D-ribose 1-phosphate + Guanine  (cytosol)
   Genes: 6666666.59001.peg.2627 or 6666666.59001.peg.452

7. Guanine Deaminase (GUAD), EC 3.5.4.3
   Guanine + H2O + H+ → Ammonium + Xanthine  (cytosol)
   Genes: 6666666.59001.peg.2996 or 6666666.59001.peg.815 or 6666666.59001.peg.2037

8. xanthine phosphoribosyltransferase (XPPT), EC 2.4.2.22, 2.4.2.8
   5-Phospho-alpha-D-ribose 1-diphosphate + Xanthine → Diphosphate + Xanthosine 5-phosphate  (cytosol)
   Genes: 6666666.59001.peg.626 or 6666666.59001.peg.748

9. Xanthine:NAD+ Oxidoreductase (r0502)
   H2O + NAD+ + Xanthine → H+ + NADH + Urate  (cytosol)
   Genes: 6666666.59001.peg.549 and 6666666.59001.peg.550 and 6666666.59001.peg.548

10. Purine-Nucleoside Phosphorylase (Guanosine) (PUNP3), EC 2.4.2.1, 2.4.2.15
   Guanosine + phosphate ⇌ Guanine + alpha-D-Ribose 1-phosphate  (cytosol)
   Genes: 6666666.59001.peg.2627 or 6666666.59001.peg.452

11. adenosine hydrolase (ADNUC), EC 3.2.2.1, 3.2.2.7, 3.2.2.8
   Adenosine + H2O → Adenine + D-ribose  (cytosol)
   Genes: 6666666.59001.peg.2478

12. 5-Nucleotidase (IMP) (NTD11), EC 3.1.3.5, 3.1.3.99
   H2O + IMP → Inosine + phosphate  (cytosol)
   Genes: 6666666.59001.peg.991